One subsystem of SRR9206497.asm1 (Gibbons-Lab/2021_microbiome_course_data), a genome-scale metabolic model of an organism or community that the file does not name: 18 reactions and 8 genes.
The model file names no subsystems; reactions are grouped by the subsystem or pathway that their identifiers have in BiGG, VMH, KEGG or MetaCyc, so a group may be only a fragment of its pathway.

reaction | equation | compartment | EC | gene rule | PMID
Ampicilin  transport out via proton antiport TtgABC system  cytoplasmexternal | Ampicillin [cytosol] + H+ [periplasm] => Ampicillin [extracellular space] + H+ [cytosol] | several | - | k141_59_16 or (k141_55_2 and k141_71_30 and k141_71_31) | -
Ampicilin  transport out via proton antiport TtgABC system  periplasmexternal | Ampicillin [periplasm] + H+ [periplasm] => Ampicillin [extracellular space] + H+ [cytosol] | several | - | k141_59_16 or (k141_55_2 and k141_71_30 and k141_71_31) | -
Chloramphenicol extrusion | Chloramphenicol [cytosol] + H+ [periplasm] => Chloramphenicol [extracellular space] + H+ [cytosol] | several | - | k141_59_16 or (k141_55_2 and k141_71_30 and k141_71_31) | -
Chloramphenicol extrusion via ABC system | ATP [cytosol] + Chloramphenicol [cytosol] + H2O [cytosol] => ADP [cytosol] + Chloramphenicol [extracellular space] + H+ [cytosol] + Phosphate [cytosol] | several | - | k141_70_27 | -
Formaldehyde extrusion pump | Formaldehyde [cytosol] + H+ [periplasm] => Formaldehyde [extracellular space] + H+ [cytosol] | several | - | k141_42_134 | -
Formaldehyde extrusion  pp | Formaldehyde [cytosol] + H+ [periplasm] => Formaldehyde [periplasm] + H+ [cytosol] | several | - | k141_31_21 | -
Indole transport out via proton antiport  cytosolexternal | H+ [periplasm] + Indole [cytosol] => H+ [cytosol] + Indole [extracellular space] | several | - | k141_59_16 or (k141_55_2 and k141_71_30 and k141_71_31) | -
Indole transport out via proton antiport  periplasmexternal | H+ [periplasm] + Indole [periplasm] => H+ [cytosol] + Indole [extracellular space] | several | - | k141_59_16 or (k141_55_2 and k141_71_30 and k141_71_31) | -
M xylene  transport out via proton antiport  cytosolexternal | H+ [periplasm] + M-Xylene [cytosol] => H+ [cytosol] + M-Xylene [extracellular space] | several | - | k141_59_16 or (k141_55_2 and k141_71_30 and k141_71_31) | -
M xylene transport out via proton antiport  periplasmexternal | H+ [periplasm] + M-Xylene [periplasm] => H+ [cytosol] + M-Xylene [extracellular space] | several | - | k141_59_16 or (k141_55_2 and k141_71_30 and k141_71_31) | -
Phenylethanol extrusiont via ABC system | ATP [cytosol] + H2O [cytosol] + Phenylethyl alcohol [cytosol] => ADP [cytosol] + H+ [cytosol] + Phenylethyl alcohol [extracellular space] + Phosphate [cytosol] | several | - | k141_70_27 | -
P xylene  transport out via proton antiport  cytosolexternal | H+ [periplasm] + P-methyltoluene [cytosol] => H+ [cytosol] + P-methyltoluene [extracellular space] | several | - | k141_59_16 or (k141_55_2 and k141_71_30 and k141_71_31) | -
P xylene transport out via proton antiport  periplasmexternal | H+ [periplasm] + P-methyltoluene [periplasm] => H+ [cytosol] + P-methyltoluene [extracellular space] | several | - | k141_59_16 or (k141_55_2 and k141_71_30 and k141_71_31) | -
Toluene  transport out via proton antiport  cytosolexternal | H+ [periplasm] + Toluene [cytosol] => H+ [cytosol] + Toluene [extracellular space] | several | - | k141_59_16 or (k141_55_2 and k141_71_30 and k141_71_31) | -
Toluene  transport out via proton antiport  cytosolperiplasm | H+ [periplasm] + Toluene [cytosol] => H+ [cytosol] + Toluene [periplasm] | several | - | k141_55_60 | -
Toluene transport out via proton antiport  periplasmexternal | H+ [periplasm] + Toluene [periplasm] => H+ [cytosol] + Toluene [extracellular space] | several | - | k141_59_16 or (k141_55_2 and k141_71_30 and k141_71_31) | -
Tetracycline transport via TtgABC  system | H+ [periplasm] + Tetracycline [cytosol] => H+ [cytosol] + Tetracycline [extracellular space] | several | - | k141_59_16 or (k141_55_2 and k141_71_30 and k141_71_31) | -
Tetracycline Efflux  MSF | H+ [periplasm] + Tetracycline [cytosol] => H+ [cytosol] + Tetracycline [periplasm] | several | - | k141_55_60 | -

Genes: k141_59_16, k141_55_2, k141_71_30, k141_71_31, k141_70_27, k141_42_134, k141_31_21, k141_55_60

Subsystem: Transport, solvent extrusion